# Cardiolipin Biosynthesis CL(i-12:0/i-13:0/i-19:0/i-14:0) (SMP0051628, PW052536)

Organism: Homo sapiens
Category: Disease

## Description
Cardiolipin (CL) is an important component of the inner mitochondrial membrane where it constitutes about 20% of the total lipid composition. It is essential for the optimal function of numerous enzymes that are involved in mitochondrial energy metabolism. (Wikipedia) Cardiolipin biosynthesis occurs mainly in the mitochondria, but there also exists an alternative synthesis route for CDP-diacylglycerol that takes place in the endoplasmic reticulum. This second route may supplement this pathway. All membrane-localized enzymes are coloured dark green in the image. First, dihydroxyacetone phosphate (or glycerone phosphate) from glycolysis is used by the cytosolic enzyme glycerol-3-phosphate dehydrogenase [NAD(+)] to synthesize sn-glycerol 3-phosphate. Second, the mitochondrial outer membrane enzyme glycerol-3-phosphate acyltransferase esterifies an acyl-group to the sn-1 position of sn-glycerol 3-phosphate to form 1-acyl-sn-glycerol 3-phosphate (lysophosphatidic acid or LPA). Third, the enzyme 1-acyl-sn-glycerol-3-phosphate acyltransferase converts LPA into phosphatidic acid (PA or 1,2-diacyl-sn-glycerol 3-phosphate) by esterifying an acyl-group to the sn-2 position of the glycerol backbone. PA is then transferred to the inner mitochondrial membrane to continue cardiolipin synthesis. Fourth, magnesium-dependent phosphatidate cytidylyltransferase catalyzes the conversion of PA into CDP-diacylglycerol. Fifth, CDP-diacylglycerol--glycerol-3-phosphate 3-phosphatidyltransferase synthesizes phosphatidylglycerophosphate (PGP). Sixth, phosphatidylglycerophosphatase and protein-tyrosine phosphatase dephosphorylates PGP to form phosphatidylglycerol (PG). Last, cardiolipin synthase catalyzes the synthesis of cardiolipin by transferring a phosphatidyl group from a second CDP-diacylglycerol to PG. It requires a divalent metal cation cofactor. Newly synthesized cardiolipins undergo remodeling, a process carried out by the enzyme tafazzin. A mutated tafazzin gene disrupts this post-synthetic remodeling and causes Barth syndrome (BTHS), an X-linked human disease (PMID: 16973164). BTHS patients seem to lack acyl specificity and consequently, many potential cardiolipin species can exist (PMID: 16226238).

## Reactions and transport
1. NADH + Dihydroxyacetone phosphate + Hydrogen Ion => NAD + Glycerol 3-phosphate; enzyme: Glycerol-3-phosphate dehydrogenase [NAD(+)], cytoplasmic (GPD1)
2. Isododecanoyl-CoA + Glycerol 3-phosphate => Coenzyme A + LPA(i-12:0/0:0); enzyme: Glycerol-3-phosphate acyltransferase 1, mitochondrial (GPAM)
3. LPA(i-12:0/0:0) + Isotridecanoyl-CoA => PA(i-12:0/i-13:0) + Coenzyme A; enzyme: 1-acyl-sn-glycerol-3-phosphate acyltransferase epsilon (AGPAT5)
4. PA(i-12:0/i-13:0) + Cytidine triphosphate => Pyrophosphate + CDP-DG(i-12:0/i-13:0); enzyme: Phosphatidate cytidylyltransferase 2 (CDS2); EC 2.7.7.41
5. CDP-DG(i-12:0/i-13:0) + Glycerol 3-phosphate => Cytidine monophosphate + PGP(i-12:0/i-13:0); enzyme: CDP-diacylglycerol--glycerol-3-phosphate 3-phosphatidyltransferase, mitochondrial (PGS1); EC 2.7.8.5
6. Water + PGP(i-12:0/i-13:0) => PG(i-12:0/i-13:0) + Phosphate; enzyme: Phosphatidylglycerophosphatase and protein-tyrosine phosphatase 1 (PTPMT1)
7. CDP-DG(i-19:0/i-14:0) + PG(i-12:0/i-13:0) => Cytidine monophosphate + CL(i-12:0/i-13:0/i-19:0/i-14:0); enzyme: Cardiolipin synthase (CRLS1)

## Linked pathways
Glycolysis via Dihydroxyacetone phosphate

## Proteins
Phosphatidate cytidylyltransferase 2 (CDS2, O95674); Cardiolipin synthase (CRLS1, Q9UJA2); CDP-diacylglycerol--glycerol-3-phosphate 3-phosphatidyltransferase, mitochondrial (PGS1, Q32NB8); Glycerol-3-phosphate acyltransferase 1, mitochondrial (GPAM, Q9HCL2); Glycerol-3-phosphate dehydrogenase [NAD(+)], cytoplasmic (GPD1, P21695); Phosphatidylglycerophosphatase and protein-tyrosine phosphatase 1 (PTPMT1, Q8WUK0); 1-acyl-sn-glycerol-3-phosphate acyltransferase epsilon (AGPAT5, Q9NUQ2)

## Metabolites
CDP-DG(i-12:0/i-13:0); CDP-DG(i-19:0/i-14:0); CL(i-12:0/i-13:0/i-19:0/i-14:0); Coenzyme A; Cytidine monophosphate; Cytidine triphosphate; Dihydroxyacetone phosphate; Glycerol 3-phosphate; Hydrogen Ion; Isododecanoyl-CoA; Isotridecanoyl-CoA; LPA(i-12:0/0:0); NAD; NADH; PA(i-12:0/i-13:0); PG(i-12:0/i-13:0); PGP(i-12:0/i-13:0); Phosphate; Pyrophosphate; Water

## References
PMID 16678169, PMID 21173190, PMID 22409430, PMID 18238778, PMID 16460752, PMID 24549054, PMID 7772607, PMID 14702039, PMID 17974005